Lactobacillus iners LEAF 2052A-d (Tjmoutinho/Lactobacillus): Lysine biosynthesis
Organism: Lactobacillus iners
3 reactions.
The model file names no subsystems; reactions are grouped by the subsystem or pathway that their identifiers have in BiGG, VMH, KEGG or MetaCyc, so a group may be only a fragment of its pathway.

- L-2-Amino-6-oxopimelate → H2O + H+ + tetrahydrodipicolinate in the cytosol. rxn03012 (EC 3.5.99.-), no gene assigned.
- ATP + meso-2,6-Diaminopimelate + UDP-N-acetylmuramoyl-L-alanyl-D-glutamate → ADP + Phosphate + H+ + UDP-N-acetylmuramoyl-L-alanyl-D-gamma-glutamyl-meso-2-6-diaminopimelate in the cytosol. UDP-N-acetylmuramoyl-L-alanyl-D-glutamate:(L)-meso-2,6-diaminoheptanedioate gamma-ligase (ADP-forming) (EC 6.3.2.13), no gene assigned.
- ATP + Ala-Ala + UDP-N-acetylmuramoyl-L-alanyl-D-gamma-glutamyl-meso-2-6-diaminopimelate → ADP + Phosphate + H+ + UDP-N-acetylmuramoyl-L-alanyl-D-glutamyl-6-carboxy-L-lysyl-D-alanyl- D-alanine in the cytosol. UDP-N-acetylmuramoyl-L-alanyl-D-glutamyl-meso-2,6-diaminoheptanedioate:D-alanyl-D-alanine ligase(ADP-forming) (EC 6.3.2.10, 6.3.2.15), no gene assigned.